One subsystem of 1682.258 (emmamglass/ProbioticsAndWomensHealth), a genome-scale metabolic model of Bifidobacterium longum subsp. infantis: 4 reactions and 3 genes.
The model file names no subsystems; reactions are grouped by the subsystem or pathway that their identifiers have in BiGG, VMH, KEGG or MetaCyc, so a group may be only a fragment of its pathway.
The model names genes by KEGG entries, such as blo:BL1090. These are probably homologs, not this organism's own genes.

1. 2-phenyl-1,3-propanediol monocarbamate:NAD+ oxidoreductase, EC 1.1.1.1
   2-Phenyl-1,3-propanediol monocarbamate + NAD <-> 3-Carbamoyl-2-phenylpropionaldehyde + NADH + H+  (cytosol)
   Genes: blo:BL1090 or rha:RHA1_ro06735

2. 4-hydroxy-5-phenyltetrahydro-1,3-oxazin-2-one:NAD+ oxidoreductase, EC 1.1.1.1
   4-Hydroxy-5-phenyltetrahydro-1,3-oxazin-2-one + NAD -> 5-Phenyl-1,3-oxazinane-2,4-dione + NADH + H+  (cytosol)
   Genes: blo:BL1090 or rha:RHA1_ro06735

3. alcophosphamide:NAD+ oxidoreductase, EC 1.1.1.1
   Aldophosphamide + NADH + H+ <-> Alcophosphamide + NAD  (cytosol)
   Genes: blo:BL1090 or rha:RHA1_ro06735

4. 4-Glutathionyl Cyclophosphamide Hydrolase, EC 2.5.1.18
   GSH + Aldophosphamide <-> 4-Glutathionyl cyclophosphamide + H2O  (cytosol)
   Genes: abs:AZOBR_p1130155

Subsystem: Drug metabolism - cytochrome P450